Cardiolipin Biosynthesis CL(10:0/i-17:0/i-19:0/23:0) (SMP0643788)

Organism: Mus musculus
Category: Metabolite Pathway / Metabolic

Summary
Cardiolipin (CL) is an important component of the inner mitochondrial membrane where it constitutes about 20% of the total lipid composition. It is essential for the optimal function of numerous enzymes that are involved in mitochondrial energy metabolism (Wikipedia). Cardiolipin biosynthesis occurs mainly in the mitochondria, but there also exists an alternative synthesis route for CDP-diacylglycerol that takes place in the endoplasmic reticulum. This second route may supplement this pathway. All membrane-localized enzymes are coloured dark green in the image. First, dihydroxyacetone phosphate (or glycerone phosphate) from glycolysis is used by the cytosolic enzyme glycerol-3-phosphate dehydrogenase [NAD(+)] to synthesize sn-glycerol 3-phosphate. Second, the mitochondrial outer membrane enzyme glycerol-3-phosphate acyltransferase esterifies an acyl-group to the sn-1 position of sn-glycerol 3-phosphate to form 1-acyl-sn-glycerol 3-phosphate (lysophosphatidic acid or LPA). Third, the enzyme 1-acyl-sn-glycerol-3-phosphate acyltransferase converts LPA into phosphatidic acid (PA or 1,2-diacyl-sn-glycerol 3-phosphate) by esterifying an acyl-group to the sn-2 position of the glycerol backbone. PA is then transferred to the inner mitochondrial membrane to continue cardiolipin synthesis. Fourth, magnesium-dependent phosphatidate cytidylyltransferase catalyzes the conversion of PA into CDP-diacylglycerol. Fifth, CDP-diacylglycerol--glycerol-3-phosphate 3-phosphatidyltransferase synthesizes phosphatidylglycerophosphate (PGP). Sixth, phosphatidylglycerophosphatase and protein-tyrosine phosphatase dephosphorylates PGP to form phosphatidylglycerol (PG). Last, cardiolipin synthase catalyzes the synthesis of cardiolipin by transferring a phosphatidyl group from a second CDP-diacylglycerol to PG. It requires a divalent metal cation cofactor.

References
PMID 3027100, PMID 3755721, PMID 3015943, PMID 1721057, PMID 16682971, PMID 16141072